Reactions with no subsystem in Bacillus amyloliquefaciens (strain FZB42) (part 4 of 5)
Subsystem of Path2Models BMID000000140851, a genome-scale metabolic model of Bacillus amyloliquefaciens (strain FZB42). It holds 700 reactions and 412 genes.

423. MNXR37199_i, EC 1.1.1.18
   H(+) + NADH(2-) + 2D-2,3,5/4,6-pentahydroxycyclohexanone <=> myo-inositol + NAD(+)  (intracellular)
   Genes: MetaCyc_GCM4_3669_MONOMER

424. MNXR37344_i, EC 3.1.3.25
   H2O + myo-inositol monophosphate <=> myo-inositol + phosphate  (intracellular)
   Genes: MetaCyc_GCM4_1451_MONOMER

425. MNXR58022_i, EC 3.1.3.25
   H2O + 1D-myo-inositol 6-phosphate(2-) <=> myo-inositol + phosphate  (intracellular)

426. MNXR62244_i, EC 3.1.3.25
   myo-inositol + phosphate <=> 1D-myo-inositol (5)-monophosphate + H2O  (intracellular)

427. MNXR63326_i
   H2O + 1D-myo-inositol (2) monophosphate <=> myo-inositol + phosphate  (intracellular)

428. MNXR22664_i
   H(+) + NADH(2-) + dipicolinate <=> NAD(+) + (S)-2,3-dihydrodipicolinate  (intracellular)
   Genes: MetaCyc_GCM4_1655_MONOMER or MetaCyc_GCM4_1656_MONOMER

429. MNXR21907_i, EC 1.1.1.14
   H(+) + NADH(2-) + keto-D-fructose <=> D-glucitol + NAD(+)  (intracellular)
   Genes: MetaCyc_GCM4_652_MONOMER or MetaCyc_GCM4_1794_MONOMER

430. L-iditol:NAD+ 2-oxidoreductase (MNXR10015_i), EC 1.1.1.14
   H(+) + NADH(2-) + L-sorbopyranose <=> L-iditol + NAD(+)  (intracellular)
   Genes: MetaCyc_GCM4_652_MONOMER or MetaCyc_GCM4_1794_MONOMER
   KEGG R07145

431. MNXR62675_i, EC 1.2.1.-
   H(+) + NADH(2-) + propanoyl-CoA <=> CoA + NAD(+) + propanal  (intracellular)

432. MNXR11142_i, EC 1.21.4.-, 1.21.4.1
   H(+) + NADH(2-) + D-proline zwitterion <=> 5-aminopentanoate + NAD(+)  (intracellular)

433. MNXR61443_i, EC 1.1.1.178
   H(+) + NADH(2-) + 2-methylacetoacetyl-CoA(4-) <=> 2-methyl-3-hydroxybutyryl-CoA + NAD(+)  (intracellular)

434. MNXR64201_i, EC 4.2.1.17
   H2O + 2-methylbut-2-enoyl-CoA <=> 2-methyl-3-hydroxybutyryl-CoA  (intracellular)
   Genes: MetaCyc_GCM4_1010_MONOMER or MetaCyc_GCM4_1832_MONOMER or MetaCyc_GCM4_2192_MONOMER or MetaCyc_GCM4_2558_MONOMER

435. (S)-3-methyl-2-oxopentanoate:NAD+ 2-oxidoreductase (CoA-methylbutanoylating) (MNXR32040_i), EC 1.2.1.-, 1.2.1.25
   CoA + (S)-3-methyl-2-oxovalerate + NAD(+) <=> NADH(2-) + CO(2) + 2-methylbutanoyl-CoA  (intracellular)
   Genes: MetaCyc_GCM4_1443_MONOMER
   KEGG R03171

436. MNXR37192_i, EC 2.3.1.168
   2-methylbutanoyl-CoA + an [apo BCAA dehydrogenase E2 protein] N6-dihydrolipoyl-L-lysine <=> [lipoamide acyltransferase] N6-S-[2-methylbutanoyl]dihydrolipoyl-L-lysine + CoA  (intracellular)

437. MNXR20554_i, EC 1.2.4.4
   (S)-3-methyl-2-oxovalerate + an [apo BCAA dehydrogenase E2 protein] N6-lipoyl-L-lysine <=> [lipoamide acyltransferase] N6-S-[2-methylbutanoyl]dihydrolipoyl-L-lysine + CO(2)  (intracellular)
   Genes: MetaCyc_GCM4_830_MONOMER or MetaCyc_GCM4_2229_MONOMER or MetaCyc_GCM4_2230_MONOMER or MetaCyc_GCM4_2231_MONOMER

438. MNXR62620_i
   2 CO(2) + methanethiol + ethene <=> 4-methylthio-2-oxobutanoate + hydroxyl  (intracellular)

439. MNXR62621_i
   H(+) + Fe(2+) + hydrogen peroxide <=> Fe(3+) + H2O + hydroxyl  (intracellular)

440. MNXR62372_i
   H(+) + 8-oxo-dGTP <=> dGTP(3-) + hydroxyl  (intracellular)

441. MNXR62371_i
   H(+) + 8-oxo-GTP <=> GTP + hydroxyl  (intracellular)

442. MNXR22215_i
   2 Fe(2+) + 2 dioxygen <=> 2 Fe(3+) + 2 superoxide  (intracellular)

443. superoxide:superoxide oxidoreductase (MNXR4893_i), EC 1.15.1.1
   2 H(+) + 2 superoxide <=> hydrogen peroxide + dioxygen  (intracellular)
   Genes: MetaCyc_GCM4_1906_MONOMER or MetaCyc_GCM4_2332_MONOMER
   KEGG R00275

444. MNXR61914_i, EC 1.9.3.1
   2 H2O + 4 ferricytochrome c <=> 4 a reduced c-type cytochrome + dioxygen  (intracellular)
   Genes: MetaCyc_GCM4_1473_MONOMER or MetaCyc_GCM4_1474_MONOMER or MetaCyc_GCM4_1475_MONOMER or MetaCyc_GCM4_1476_MONOMER or MetaCyc_GCM4_1988_MONOMER

445. MNXR62640_i, EC 2.5.1.3
   2 H(+) + 2-Methyl-4-amino-5-hydroxymethylpyrimidine diphosphate + 2-(2-carboxy-4-methylthiazol-5-yl)ethyl phosphate <=> diphosphate(3-) + CO(2) + thiamine(1+) monophosphate(2-)  (intracellular)
   Genes: MetaCyc_GCM4_3552_MONOMER

446. MNXR64061_i, EC 6.4.1.3
   H(+) + 2-carboxyl-cerotoyl-CoA <=> hexacosanoyl-CoA + CO(2)  (intracellular)
   Genes: MetaCyc_GCM4_2220_MONOMER

447. MNXR62670_i, EC 6.2.1.3
   2 H(+) + 3-oxocholest-4-en-26-oate + CoA + ATP <=> diphosphate(3-) + AMP + 3-oxocholest-4-en-26-oyl-CoA  (intracellular)
   Genes: MetaCyc_GCM4_1045_MONOMER or MetaCyc_GCM4_1052_MONOMER or MetaCyc_GCM4_2560_MONOMER

448. MNXR24126_i
   diphosphate(3-) + AMP + a tRNA 2-thiouridine34 + a [TusE sulfur carrier protein]-L-cysteine <=> a tRNA uridine34 + a [TusE sulfur carrier protein]-S-sulfanylcysteine + ATP  (intracellular)
   Genes: MetaCyc_GCM4_2459_MONOMER

449. MNXR62726_i, EC 6.2.1.3
   diphosphate(3-) + AMP + eicosapentaenoyl-CoA <=> CoA + all-cis-5,8,11,14,17-icosapentaenoate + ATP  (intracellular)
   Genes: MetaCyc_GCM4_1045_MONOMER or MetaCyc_GCM4_1052_MONOMER or MetaCyc_GCM4_2560_MONOMER

450. MNXR1994_i, EC 6.2.1.3
   caprate + CoA + ATP <=> diphosphate(3-) + AMP + decanoyl-CoA  (intracellular)
   Genes: MetaCyc_GCM4_1045_MONOMER or MetaCyc_GCM4_1052_MONOMER

451. diphosphate phosphohydrolase (MNXR4373_i), EC 3.6.1.1
   H(+) + 2 phosphate <=> diphosphate(3-) + H2O  (intracellular)
   Genes: MetaCyc_GCM4_3760_MONOMER
   KEGG R00004

452. MNXR2041_i, EC 6.2.1.2, 6.2.1.3
   diphosphate(3-) + AMP + octanoyl-CoA(4-) <=> CoA + ATP + octanoate  (intracellular)
   Genes: MetaCyc_GCM4_1045_MONOMER or MetaCyc_GCM4_1052_MONOMER

453. RXN66-480
   phytenate: C20H37O2 + ATP + CoA <=> phytenoyl-CoA: C41H68N7O17P3S + AMP + diphosphate(3-)  (intracellular)
   Genes: MetaCyc_GCM4_1045_MONOMER or MetaCyc_GCM4_1052_MONOMER or MetaCyc_GCM4_2560_MONOMER

454. RXN66-484
   pristanate + CoA + ATP <=> pristanoyl-CoA + diphosphate(3-) + AMP  (intracellular)
   Genes: MetaCyc_GCM4_1045_MONOMER or MetaCyc_GCM4_1052_MONOMER

455. MNXR55353_i, EC 6.2.1.3
   diphosphate(3-) + (Z)-15-tetracosenoyl-CoA + AMP <=> CoA + ATP + nervonate  (intracellular)
   Genes: MetaCyc_GCM4_1045_MONOMER or MetaCyc_GCM4_1052_MONOMER or MetaCyc_GCM4_2560_MONOMER

456. MNXR63945_i, EC 3.1.7.2
   H(+) + diphosphate(3-) + GTP <=> H(+) + guanosine 3'-diphosphate 5'-triphosphate + H2O  (intracellular)
   Genes: MetaCyc_GCM4_2469_MONOMER

457. MNXR63935_i, EC 2.5.1.75
   Dimethylallyl diphosphate + polynucleotide <=> diphosphate(3-) + a tRNA containing N6-dimethylallyladenosine  (intracellular)
   Genes: MetaCyc_GCM4_1711_MONOMER

458. MNXR63932_i, EC 2.7.7.41
   H(+) + a 1,2-diacylglycerol-3-phosphate + CTP(3-) <=> diphosphate(3-) + a CDP-2,3,4-saturated-diacylglycerol  (intracellular)
   Genes: MetaCyc_GCM4_1636_MONOMER

459. MNXR64146_i, EC 6.2.1.-
   diphosphate(3-) + AMP + a (R)-2-hydroxy straight chain 2,3,4-saturated fatty acyl CoA <=> CoA + ATP + a (R)-2-hydroxy straight chain 2,3,4-saturated fatty acid  (intracellular)

460. MNXR36760_i, EC 1.3.8.5
   an oxidized electron-transfer flavoprotein + 2-methylbutanoyl-CoA <=> a reduced electron-transfer flavoprotein + 2-methylbut-2-enoyl-CoA  (intracellular)

461. MNXR20180_i, EC 1.3.8.1
   crotonoyl-CoA(4-) + a reduced electron-transfer flavoprotein <=> an oxidized electron-transfer flavoprotein + butanoyl-CoA  (intracellular)

462. MNXR61857_i, EC 1.3.8.-
   an oxidized electron-transfer flavoprotein + a 2,3,4-saturated fatty acyl CoA <=> a reduced electron-transfer flavoprotein + a trans-2-enoyl-CoA  (intracellular)

463. MNXR22911_i, EC 4.2.1.119
   H2O + a trans-2-enoyl-CoA <=> a (3R)-3-hydroxyacyl-CoA  (intracellular)
   Genes: MetaCyc_GCM4_1010_MONOMER or MetaCyc_GCM4_1832_MONOMER

464. MNXR22956_i, EC 4.2.1.17
   a cis-2-enoyl-CoA + H2O <=> a (3R)-3-hydroxyacyl-CoA  (intracellular)
   Genes: MetaCyc_GCM4_1010_MONOMER or MetaCyc_GCM4_1832_MONOMER or MetaCyc_GCM4_2192_MONOMER or MetaCyc_GCM4_2558_MONOMER

465. MNXR20332_i, EC 5.3.3.8
   a cis-3-enoyl-CoA <=> a trans-2-enoyl-CoA  (intracellular)

466. MNXR61623_i, EC 2.8.3.9
   acetoacetate + butanoyl-CoA <=> butyrate + acetoacetyl-CoA  (intracellular)
   Genes: MetaCyc_GCM4_1819_MONOMER

467. MNXR61851_i, EC 2.3.1.9
   CoA + acetoacetyl-CoA <=> 2 acetyl-CoA(4-)  (intracellular)
   Genes: MetaCyc_GCM4_1051_MONOMER or MetaCyc_GCM4_2989_MONOMER or MetaCyc_GCM4_2243_MONOMER

468. MNXR61995_i, EC 2.3.1.16
   CoA + 3-oxo-fatty acyl-CoA(4-) <=> acetyl-CoA(4-) + a 2,3,4-saturated fatty acyl CoA  (intracellular)
   Genes: MetaCyc_GCM4_2989_MONOMER

469. MNXR63875_i, EC 6.4.1.2
   a biotinylated [BCCP dimer] + malonyl-CoA <=> a carboxylated-biotinylated [BCCP dimer] + acetyl-CoA(4-)  (intracellular)
   Genes: MetaCyc_GCM4_2624_MONOMER or MetaCyc_GCM4_2265_MONOMER or MetaCyc_GCM4_2266_MONOMER or MetaCyc_GCM4_2623_MONOMER

470. MNXR1597_i, EC 2.3.1.57, 2.6.1.29
   H(+) + CoA + N(1)-acetylsperminium(3+) <=> acetyl-CoA(4-) + spermine(4+)  (intracellular)
   Genes: MetaCyc_GCM4_602_MONOMER

471. MNXR4886_i, EC 2.3.1.57
   H(+) + CoA + N(1)-acetylspermidine <=> spermidine(3+) + acetyl-CoA(4-)  (intracellular)
   Genes: MetaCyc_GCM4_602_MONOMER

472. MNXR20296_i, EC 2.3.1.57
   H(+) + CoA + Aliphatic-N-Acetyl-Diamines <=> an aliphatic α,ω-diamine + acetyl-CoA(4-)  (intracellular)
   Genes: MetaCyc_GCM4_602_MONOMER

473. MNXR20687_i
   acetoacetate + L-3-aminobutanoyl-CoA(3-) <=> acetyl-CoA(4-) + (5S)-5-amino-3-oxohexanoic acid zwitterion  (intracellular)

474. 2-amino-4-ketopentanoate thiolase (MNXR9151_i), EC 2.3.1.-
   CoA + 2-amino-4-oxopentanoic acid zwitterion <=> D-alanine zwitterion + acetyl-CoA(4-)  (intracellular)
   KEGG R00399

475. MNXR63950_i, EC 2.3.1.16, 2.3.1.n11
   CoA + 3-oxo-5,6-dehydrosuberyl-CoA <=> acetyl-CoA(4-) + 2,3-dehydroadipyl-CoA  (intracellular)
   Genes: MetaCyc_GCM4_2989_MONOMER

476. MNXR63951_i, EC 4.2.1.17
   H2O + 2,3-dehydroadipyl-CoA <=> 3-hydroxyadipyl-CoA  (intracellular)
   Genes: MetaCyc_GCM4_1010_MONOMER or MetaCyc_GCM4_1832_MONOMER or MetaCyc_GCM4_2192_MONOMER or MetaCyc_GCM4_2558_MONOMER

477. MNXR63213_i, EC 2.3.1.174
   CoA + 3-oxoadipyl-CoA(5-) <=> acetyl-CoA(4-) + succinyl-CoA  (intracellular)
   Genes: MetaCyc_GCM4_2989_MONOMER

478. MNXR61630_i, EC 2.8.3.5
   3-oxo monocarboxylic acid + succinyl-CoA <=> 3-oxo-fatty acyl-CoA(4-) + succinate(2-)  (intracellular)
   Genes: MetaCyc_GCM4_1819_MONOMER or MetaCyc_GCM4_1820_MONOMER

479. R02508 (MNXR15065_i), EC 2.5.1.48
   H(+) + succinate(2-) + cystathionine <=> L-cysteine zwitterion + O-succinyl-L-homoserinate(1-)  (intracellular)
   Genes: RBAM_RS06035
   KEGG R02508

480. MNXR21031_i
   (5-hydroxyindol-3-yl)acetaldehyde + L-cysteine zwitterion <=> 5-hydroxyindole thiazolidine carboxylate + H2O  (intracellular)

481. MNXR20243_i, EC 2.5.1.-
   O-phosphonato-L-homoserine(2-) + L-cysteine zwitterion <=> L-cystathionine dizwitterion + phosphate  (intracellular)
   Genes: MetaCyc_GCM4_1191_MONOMER

482. MNXR64187_i, EC 6.2.1.5
   ADP + phosphate + succinyl-CoA <=> CoA + succinate(2-) + ATP  (intracellular)
   Genes: MetaCyc_GCM4_1590_MONOMER or MetaCyc_GCM4_1591_MONOMER

483. MNXR62625_i, EC 2.3.1.9
   CoA + β-ketovaleryl-CoA <=> acetyl-CoA(4-) + propanoyl-CoA  (intracellular)
   Genes: MetaCyc_GCM4_1051_MONOMER or MetaCyc_GCM4_2989_MONOMER or MetaCyc_GCM4_2243_MONOMER

484. MNXR62028_i, EC 2.3.1.9
   CoA + 2-methylacetoacetyl-CoA(4-) <=> acetyl-CoA(4-) + propanoyl-CoA  (intracellular)
   Genes: MetaCyc_GCM4_1051_MONOMER or MetaCyc_GCM4_2989_MONOMER or MetaCyc_GCM4_2243_MONOMER

485. MNXR63000_i
   H(+) + CoA + H2O + N-acetylglutaminylglutamine <=> acetyl-CoA(4-) + 2 L-glutamine zwitterion  (intracellular)

486. MNXR63001_i
   L-glutamate + N-acetylglutaminylglutamine amide <=> L-glutamine zwitterion + N-acetylglutaminylglutamine  (intracellular)
   Genes: MetaCyc_GCM4_15_MONOMER or MetaCyc_GCM4_593_MONOMER

487. pyridoxal 5'-phosphate synthase (glutamine hydrolyzing) (MNXR59040_i), EC 4.3.3.6
   H(+) + pyridoxal 5'-phosphate + 3 H2O + L-glutamate + phosphate <=> L-glutamine zwitterion + D-glyceraldehyde 3-phosphate + D-ribose 5-phosphate  (intracellular)
   Genes: MetaCyc_GCM4_14_MONOMER
   KEGG R10089

488. pyridoxal 5'-phosphate synthase (glutamine hydrolyzing) (MNXR57584_i), EC 4.3.3.6
   H(+) + pyridoxal 5'-phosphate + 4 H2O + phosphate <=> NH4(+) + D-glyceraldehyde 3-phosphate + D-ribose 5-phosphate  (intracellular)
   Genes: MetaCyc_GCM4_14_MONOMER
   KEGG R10088

489. MNXR61902_i, EC 3.5.1.44
   H2O + a [protein]-L-glutamine <=> NH4(+) + peptidyl-glutamate  (intracellular)
   Genes: MetaCyc_GCM4_1628_MONOMER

490. R07641 (MNXR1067_i), EC 6.3.4.16, 6.3.5.5
   2 H(+) + carbamoyl phosphate(2-) + 2 ADP + phosphate <=> NH4(+) + 2 ATP + bicarbonate  (intracellular)
   Genes: MetaCyc_GCM4_1121_MONOMER or MetaCyc_GCM4_1122_MONOMER or MetaCyc_GCM4_1532_MONOMER or MetaCyc_GCM4_1533_MONOMER
   KEGG R07641

491. MNXR62356_i, EC 3.4.16.-
   H(+) + a peptidoglycan tetramer with L,D cross-links (L-lys-D-Asn-L-Lys) + 4 D-alanine zwitterion + Undecaprenyl diphosphate <=> 2 a peptidoglycan dimer (tetrapeptide) + 3 H2O  (intracellular)

492. MNXR35070_i, EC 3.4.17.14
   D-alanine zwitterion + UDP-N-acetylmuramoyl-L-alanyl-γ-D-glutamyl-L-lysyl-D-alanine <=> UDP-N-acetylmuramoyl-L-alanyl-gamma-D-glutamyl-L-lysyl-D-alanyl-D-alanine(3-) + H2O  (intracellular)

493. MNXR26369_i, EC 6.3.2.10
   H(+) + UDP-N-acetylmuramoyl-L-alanyl-gamma-D-glutamyl-L-lysyl-D-alanyl-D-alanine(3-) + ADP + phosphate <=> ATP + D-alanyl-D-alanine + UDP-N-acetylmuramoyl-L-alanyl-D-gamma-glutamyl-L-lysine(3-)  (intracellular)
   Genes: MetaCyc_GCM4_489_MONOMER

494. MNXR36198_i, EC 2.7.8.13
   UDP-N-acetylmuramoyl-L-alanyl-gamma-D-glutamyl-L-lysyl-D-alanyl-D-alanine(3-) + ditrans,octacis-undecaprenyl phosphate <=> undecaprenyldiphosphonato-N-acetylmuramoyl-L-alanyl-D-gamma-glutamyl-L-lysyl-D-alanyl-D-alanine + UMP(2-)  (intracellular)
   Genes: MetaCyc_GCM4_1503_MONOMER

495. MNXR62269_i, EC 2.7.8.-
   UDP-N-acetylmuramoyl-L-alanyl-D-glutamyl-6-carboxy-L-lysyl-D-alanyl-D-alanine + trans,octacis-decaprenyl phosphate <=> N-acetylmuramoyl-pentapeptide-diphospho-decaprenol + UMP(2-)  (intracellular)
   Genes: MetaCyc_GCM4_1503_MONOMER

496. MNXR62270_i, EC 2.4.1.227
   H(+) + N-acetylglucosamine--N-acetylmuramyl-(pentapeptide) pyrophosphoryl-decaprenol + UDP <=> N-acetylmuramoyl-pentapeptide-diphospho-decaprenol + UDP-N-acetyl-alpha-D-glucosamine(2-)  (intracellular)
   Genes: MetaCyc_GCM4_1506_MONOMER

497. UDP-N-acetyl-D-glucosamine:undecaprenyl-phosphate N-acetyl-D-glucosamine phosphotransferase (MNXR39721_i), EC 2.7.8.33
   UDP-N-acetyl-alpha-D-glucosamine(2-) + ditrans,octacis-undecaprenyl phosphate <=> N-acetyl-D-glucosaminyldiphospho-ditrans,octacis-undecaprenol + UMP(2-)  (intracellular)
   Genes: MetaCyc_GCM4_3266_MONOMER
   KEGG R08856

498. RXN-14025
   UMP(2-) + H2O <=> uridine + phosphate  (intracellular)

499. MNXR37391_i, EC 2.7.8.13
   ditrans,octacis-undecaprenyl phosphate + UDP-N-acetylmuramoyl-L-alanyl-γ-D-glutamyl-L-lysyl-D-alanine <=> N-acetylmuramoyl-L-alanyl-γ-D-glutamyl-L-lysyl- D-alanyl-diphosphoundecaprenol + UMP(2-)  (intracellular)
   Genes: MetaCyc_GCM4_1503_MONOMER

500. MNXR62354_i, EC 2.4.1.227
   H(+) + N-acetylmuramoyl-L-alanyl-D-glutamyl-L-lysyl-D-alanine-diphosphoundecaprenyl-N-acetylglucosamine + UDP <=> N-acetylmuramoyl-L-alanyl-γ-D-glutamyl-L-lysyl- D-alanyl-diphosphoundecaprenol + UDP-N-acetyl-alpha-D-glucosamine(2-)  (intracellular)
   Genes: MetaCyc_GCM4_1506_MONOMER

501. UDP-N-acetyl-D-mannosamine:N-acetyl-beta-D-glucosaminyldiphosphoundecaprenol beta-1,4-N-acetylmannosaminyltransferase (MNXR56891_i), EC 2.4.1.187
   H(+) + UDP + N-acetyl-beta-D-mannosaminyl-(1->4)-N-acetyl-D-glucosaminyl undecaprenyl diphosphate <=> N-acetyl-D-glucosaminyldiphospho-ditrans,octacis-undecaprenol + UDP-N-acetyl-alpha-D-mannosamine  (intracellular)
   Genes: MetaCyc_GCM4_3286_MONOMER
   KEGG R05566, R06129

502. MNXR21182_i
   4 H2O + 2 a peptidoglycan dimer (mycobacteria) <=> H(+) + a peptidoglycan with D,D cross-links (mycobacteria) + 4 D-alanine zwitterion + ω, mono-trans,octa-cis-decaprenyl diphosphate  (intracellular)

503. MNXR21372_i, EC 2.4.1.-
   H(+) + ω, mono-trans,octa-cis-decaprenyl diphosphate + a peptidoglycan dimer (mycobacteria) <=> 2 N-acetylglucosamine--N-acetylmuramyl-(pentapeptide) pyrophosphoryl-decaprenol  (intracellular)

504. MNXR21181_i
   4 H2O + 2 a peptidoglycan dimer (mycobacteria) <=> H(+) + a peptidoglycan with L,D cross-links (mycobacteria) + 4 D-alanine zwitterion + ω, mono-trans,octa-cis-decaprenyl diphosphate  (intracellular)

505. MNXR62278_i, EC 3.4.16.4
   H(+) + a peptidoglycan with D,D cross-link (S. aureus) + 4 D-alanine zwitterion + Undecaprenyl diphosphate <=> 2 a peptidoglycan dimer (S. aureus) + 3 H2O  (intracellular)
   Genes: MetaCyc_GCM4_13_MONOMER or MetaCyc_GCM4_214_MONOMER or MetaCyc_GCM4_1939_MONOMER or MetaCyc_GCM4_2131_MONOMER or MetaCyc_GCM4_2157_MONOMER

506. MNXR19851_i, EC 3.4.16.4
   D-alanine zwitterion + a N-acetylglucosamine--N-acetylmuramyl-(tetrapeptide) pyrophosphoryl-undecaprenol <=> a lipid II + H2O  (intracellular)
   Genes: MetaCyc_GCM4_13_MONOMER or MetaCyc_GCM4_214_MONOMER or MetaCyc_GCM4_1939_MONOMER or MetaCyc_GCM4_2131_MONOMER or MetaCyc_GCM4_2157_MONOMER

507. MNXR62358_i, EC 3.4.16.4
   H(+) + a peptidoglycan with D,D cross-link (E. faecium) + 4 D-alanine zwitterion + Undecaprenyl diphosphate <=> 2 a peptidoglycan dimer (E. faeciums) + 3 H2O  (intracellular)
   Genes: MetaCyc_GCM4_13_MONOMER or MetaCyc_GCM4_214_MONOMER or MetaCyc_GCM4_1939_MONOMER or MetaCyc_GCM4_2131_MONOMER or MetaCyc_GCM4_2157_MONOMER

508. MNXR62348_i, EC 3.4.16.4
   a peptidoglycan dimer (meso-diaminopimelate containing) + 2 H2O <=> a peptidoglycan with D,D cross-links (meso-diaminopimelate containing) + 2 D-alanine zwitterion + Undecaprenyl diphosphate  (intracellular)
   Genes: MetaCyc_GCM4_13_MONOMER or MetaCyc_GCM4_214_MONOMER or MetaCyc_GCM4_1939_MONOMER or MetaCyc_GCM4_2131_MONOMER or MetaCyc_GCM4_2157_MONOMER

509. MNXR61525_i, EC 2.4.1.129
   undecaprenyldiphosphonato-N-acetyl-(N-acetylglucosaminyl)muramoyl-L-alanyl-gamma-D-glutamyl-L-lysyl-D-alanyl-D-alanine + peptidoglycan <=> peptidoglycan + Undecaprenyl diphosphate  (intracellular)
   Genes: MetaCyc_GCM4_2045_MONOMER

510. MNXR64195_i, EC 2.7.8.-
   a prenyl-P-P-GlcNAc-ManNAc-P-Gro-(P-Gro)m-(Glc)n + peptidoglycan <=> a peptidoglycan-P-GlcNAc-ManNAc-P-Gro-(P-Gro)m(Glc)n + ditrans,octacis-undecaprenyl phosphate  (intracellular)

511. MNXR61806_i, EC 3.4.24.32, 3.5.1.28
   H2O + peptidoglycan <=> N-acetylmuramate + a peptide  (intracellular)
   Genes: MetaCyc_GCM4_179_MONOMER or MetaCyc_GCM4_1264_MONOMER or MetaCyc_GCM4_1719_MONOMER or MetaCyc_GCM4_3275_MONOMER

512. MNXR61742_i, EC 3.4.11.15, 3.4.11.20, 3.4.11.21, 3.4.11.3, 3.4.11.6, 3.4.18.1, 3.4.21.-, 3.4.21.1, 3.4.21.10, 3.4.21.100, 3.4.21.102, 3.4.21.103, 3.4.21.106, 3.4.21.107, 3.4.21.108, 3.4.21.109, 3.4.21.112, 3.4.21.117, 3.4.21.118, 3.4.21.12, 3.4.21.19, 3.4.21.2, 3.4.21.20, 3.4.21.25, 3.4.21.26, 3.4.21.3, 3.4.21.34, 3.4.21.35, 3.4.21.36, 3.4.21.37, 3.4.21.39, 3.4.21.4, 3.4.21.48, 3.4.21.49, 3.4.21.50, 3.4.21.53, 3.4.21.57, 3.4.21.59, 3.4.21.61, 3.4.21.62, 3.4.21.63, 3.4.21.64, 3.4.21.65, 3.4.21.66, 3.4.21.67, 3.4.21.70, 3.4.21.71, 3.4.21.76, 3.4.21.78, 3.4.21.79, 3.4.21.80, 3.4.21.81, 3.4.21.82, 3.4.21.90, 3.4.21.91, 3.4.21.92, 3.4.21.93, 3.4.21.94, 3.4.21.96, 3.4.21.97, 3.4.21.99, 3.4.22.1, 3.4.22.10, 3.4.22.15, 3.4.22.16, 3.4.22.2, 3.4.22.25, 3.4.22.27, 3.4.22.3, 3.4.22.30, 3.4.22.31, 3.4.22.32, 3.4.22.33, 3.4.22.34, 3.4.22.35, 3.4.22.37, 3.4.22.38, 3.4.22.39, 3.4.22.41, 3.4.22.42, 3.4.22.43, 3.4.22.44, 3.4.22.46, 3.4.22.47, 3.4.22.48, 3.4.22.50, 3.4.22.51, 3.4.22.52, 3.4.22.6, 3.4.22.67, 3.4.22.7, 3.4.22.8, 3.4.23.1, 3.4.23.12, 3.4.23.16, 3.4.23.18, 3.4.23.19, 3.4.23.2, 3.4.23.20, 3.4.23.21, 3.4.23.22, 3.4.23.23, 3.4.23.24, 3.4.23.25, 3.4.23.26, 3.4.23.28, 3.4.23.29, 3.4.23.3, 3.4.23.30, 3.4.23.31, 3.4.23.32, 3.4.23.34, 3.4.23.40, 3.4.23.41, 3.4.23.42, 3.4.23.44, 3.4.23.47, 3.4.23.49, 3.4.23.5, 3.4.24.1, 3.4.24.11, 3.4.24.12, 3.4.24.15, 3.4.24.17, 3.4.24.18, 3.4.24.20, 3.4.24.21, 3.4.24.22, 3.4.24.23, 3.4.24.24, 3.4.24.25, 3.4.24.26, 3.4.24.27, 3.4.24.28, 3.4.24.29, 3.4.24.30, 3.4.24.31, 3.4.24.33, 3.4.24.34, 3.4.24.35, 3.4.24.36, 3.4.24.37, 3.4.24.38, 3.4.24.39, 3.4.24.40, 3.4.24.41, 3.4.24.42, 3.4.24.43, 3.4.24.44, 3.4.24.45, 3.4.24.46, 3.4.24.47, 3.4.24.48, 3.4.24.49, 3.4.24.50, 3.4.24.51, 3.4.24.52, 3.4.24.53, 3.4.24.54, 3.4.24.6, 3.4.24.60, 3.4.24.61, 3.4.24.62, 3.4.24.63, 3.4.24.65, 3.4.24.66, 3.4.24.67, 3.4.24.69, 3.4.24.72, 3.4.24.73, 3.4.24.74, 3.4.24.78, 3.4.24.81, 3.4.24.83, 3.4.24.85, 3.4.25.1, 5.3.4.1
   protein polypeptide chain <=> a peptide  (intracellular)
   Genes: MetaCyc_GCM4_3183_MONOMER or MetaCyc_GCM4_1048_MONOMER or MetaCyc_GCM4_2524_MONOMER or MetaCyc_GCM4_1453_MONOMER

513. MNXR61856_i, EC 3.4.19.1
   2 H(+) + an N-acylated amino acid + a peptide <=> an N-acylated peptide + H2O  (intracellular)
   Genes: MetaCyc_GCM4_2932_MONOMER

514. MNXR61744_i, EC 3.4.11.18
   H2O + a protein with N-terminal methionine <=> L-methionine zwitterion + a peptide  (intracellular)
   Genes: MetaCyc_GCM4_163_MONOMER or MetaCyc_GCM4_787_MONOMER

515. MNXR63596_i, EC 1.8.4.11
   thioredoxin + a protein-L-methionine-(S)-S-oxide <=> thioredoxin disulfide + H2O + L-methionine zwitterion  (intracellular)
   Genes: MetaCyc_GCM4_1984_MONOMER

516. MNXR61474_i, EC 1.8.4.12
   thioredoxin + a protein-L-methionine-(R)-S-oxide <=> thioredoxin disulfide + H2O + L-methionine zwitterion  (intracellular)
   Genes: MetaCyc_GCM4_1983_MONOMER

517. 2'-Deoxyribonucleoside diphosphate:oxidized-thioredoxin 2'-oxidoreductase (MNXR7457_i), EC 1.17.4.1
   thioredoxin + ribonucleoside diphosphate <=> thioredoxin disulfide + H2O + 2'-deoxyribonucleoside diphosphate  (intracellular)
   Genes: MetaCyc_GCM4_1716_MONOMER or MetaCyc_GCM4_1717_MONOMER
   KEGG R04294

518. MNXR64198_i
   thioredoxin <=> thioredoxin disulfide + 2 e(-)  (intracellular)

519. MNXR61739_i, EC 3.4.11.1, 3.4.11.14, 3.4.11.16, 3.4.11.9, 3.4.16.5, 3.4.17.1, 3.4.17.18, 3.4.17.19
   H2O + a peptide <=> an L-amino acid + a peptide  (intracellular)
   Genes: MetaCyc_GCM4_2908_MONOMER or MetaCyc_GCM4_2025_MONOMER

520. MNXR61746_i, EC 3.4.11.4
   H2O + tripeptide <=> an L-amino acid + dipeptide  (intracellular)
   Genes: MetaCyc_GCM4_3606_MONOMER or MetaCyc_GCM4_2219_MONOMER

521. L-Ornithine:2-oxo-acid aminotransferase (MNXR14790_i), EC 2.6.1.13
   L-ornithinium(1+) + a 2-oxocarboxylate <=> L-glutamic 5-semialdehyde zwitterion + an L-amino acid  (intracellular)
   Genes: MetaCyc_GCM4_3722_MONOMER
   KEGG R01343

522. MNXR61958_i, EC 2.3.2.2
   5-L-glutamyl amino acid + a peptide <=> a (5-L-glutamyl)-L-peptide + an L-amino acid  (intracellular)
   Genes: MetaCyc_GCM4_1852_MONOMER

523. MNXR61767_i, EC 3.4.19.3, 3.4.19.6
   H2O + a 5-oxoprolyl-peptide <=> a peptide + 5-oxo-L-prolinate  (intracellular)
   Genes: MetaCyc_GCM4_294_MONOMER

524. MNXR61801_i, EC 3.4.23.43
   a cleaved type IV prepillin + a peptide <=> a type IV prepillin  (intracellular)
   Genes: MetaCyc_GCM4_2510_MONOMER

525. MNXR61786_i, EC 3.4.21.89
   H2O + a peptide with a leader sequence <=> a leader sequence + a peptide  (intracellular)
   Genes: MetaCyc_GCM4_1069_MONOMER or MetaCyc_GCM4_1413_MONOMER or MetaCyc_GCM4_2142_MONOMER or MetaCyc_GCM4_2293_MONOMER

526. MNXR63920_i, EC 2.4.1.129
   H(+) + a peptidoglycan dimer (meso-diaminopimelate containing) + Undecaprenyl diphosphate <=> 2 N-acetylmuramoyl-L-alanyl-D-glutamyl-meso-2,6-diaminopimelyl-D-alanyl-D-alanine-diphosphoundecaprenyl-N-acetylglucosamine  (intracellular)

527. MNXR10776_i, EC 3.1.1.13, 3.1.1.2, 3.1.1.3
   H(+) + butyrate + 1,2-dibutyrin <=> tributyrin + H2O  (intracellular)
   Genes: MetaCyc_GCM4_299_MONOMER

528. MNXR24306_i, EC 3.1.26.12
   a polycistronic tRNA precursor <=> a polycistronic tRNA precursor + a tRNA precursor with a 5' extension and a long 3' trailer  (intracellular)
   Genes: MetaCyc_GCM4_3192_MONOMER

529. hydrogen:ferredoxin oxidoreductase (MNXR56779_i), EC 1.12.7.2, 1.12.99.-
   2 H(+) + reduced ferredoxin <=> oxidized ferredoxin + H2  (intracellular)
   KEGG R00019

530. MNXR63976_i, EC 3.2.1.86
   H2O + methyl β-D-glucoside 6-phosphate <=> methanol + beta-D-glucose 6-phosphate(2-)  (intracellular)
   Genes: MetaCyc_GCM4_1934_MONOMER or MetaCyc_GCM4_3573_MONOMER

531. MNXR20531_i, EC 3.2.1.122
   H2O + maltose 6'-phosphate(2-) <=> beta-D-glucose + beta-D-glucose 6-phosphate(2-)  (intracellular)
   Genes: MetaCyc_GCM4_834_MONOMER

532. MNXR20123_i, EC 3.2.1.22
   H2O + beta-melibiose <=> beta-D-glucose + alpha-D-galactose  (intracellular)
   Genes: MetaCyc_GCM4_2720_MONOMER

533. MNXR24841_i, EC 3.2.1.93
   H2O + alpha,alpha-trehalose 6-phosphate(2-) <=> beta-D-glucose + beta-D-glucose 6-phosphate(2-)  (intracellular)
   Genes: MetaCyc_GCM4_796_MONOMER

534. MNXR63685_i, EC 2.4.1.10
   sucrose + 6-kestotriose <=> 6,6-kestotetraose + beta-D-glucose  (intracellular)
   Genes: MetaCyc_GCM4_3762_MONOMER

535. MNXR63192_i, EC 2.4.1.10
   beta-D-glucose + 1,6-kestotetraose <=> sucrose + 1(F)-beta-D-fructosylsucrose  (intracellular)
   Genes: MetaCyc_GCM4_3762_MONOMER

536. MNXR63190_i, EC 2.4.1.-
   sucrose + 1(F)-beta-D-fructosylsucrose <=> sucrose + 6G-kestotriose  (intracellular)

537. MNXR37171_i, EC 2.4.1.10
   beta-D-glucose + fructan <=> fructan + sucrose  (intracellular)
   Genes: MetaCyc_GCM4_3762_MONOMER

538. MNXR63191_i, EC 2.4.1.10
   beta-D-glucose + 6-kestotriose <=> 2 sucrose  (intracellular)
   Genes: MetaCyc_GCM4_3762_MONOMER

539. MNXR63189_i, EC 2.4.1.100
   2 1(F)-beta-D-fructosylsucrose <=> sucrose + 1,1-kestotetraose  (intracellular)

540. MNXR63188_i, EC 2.4.1.99
   beta-D-glucose + 1(F)-beta-D-fructosylsucrose <=> sucrose  (intracellular)

541. MNXR61610_i, EC 2.7.1.69
   sucrose + 3'-phospho-L-histidine <=> a [protein]-L-histidine + sugar phosphate  (intracellular)
   Genes: MetaCyc_GCM4_215_MONOMER or MetaCyc_GCM4_421_MONOMER or MetaCyc_GCM4_422_MONOMER or MetaCyc_GCM4_788_MONOMER or MetaCyc_GCM4_795_MONOMER or MetaCyc_GCM4_1215_MONOMER or MetaCyc_GCM4_1364_MONOMER or MetaCyc_GCM4_1412_MONOMER or MetaCyc_GCM4_2036_MONOMER or MetaCyc_GCM4_3526_MONOMER or MetaCyc_GCM4_3574_MONOMER or MetaCyc_GCM4_3576_MONOMER or MetaCyc_GCM4_3633_MONOMER

542. MNXR19579_i, EC 2.7.13.3
   H(+) + a protein N-phospho-L-histidine + ADP <=> ATP + a [protein]-L-histidine  (intracellular)
   Genes: MetaCyc_GCM4_1375_MONOMER or MetaCyc_GCM4_1421_MONOMER

543. MNXR61613_i, EC 2.7.3.9
   pyruvate + 3'-phospho-L-histidine <=> a [protein]-L-histidine + phosphoenolpyruvate  (intracellular)
   Genes: MetaCyc_GCM4_1366_MONOMER

544. MNXR62005_i, EC 2.7.1.69
   3'-phospho-L-histidine + alpha-lactose <=> lactose 6-phosphate + a [protein]-L-histidine  (intracellular)
   Genes: MetaCyc_GCM4_215_MONOMER or MetaCyc_GCM4_421_MONOMER or MetaCyc_GCM4_422_MONOMER or MetaCyc_GCM4_788_MONOMER or MetaCyc_GCM4_795_MONOMER or MetaCyc_GCM4_1215_MONOMER or MetaCyc_GCM4_1364_MONOMER or MetaCyc_GCM4_1412_MONOMER or MetaCyc_GCM4_2036_MONOMER or MetaCyc_GCM4_3526_MONOMER or MetaCyc_GCM4_3574_MONOMER or MetaCyc_GCM4_3576_MONOMER or MetaCyc_GCM4_3633_MONOMER

545. MNXR61950_i, EC 2.7.1.69
   H2O + a [protein]-L-histidine + D-fructofuranose 1-phosphate(2-) <=> keto-D-fructose + 3'-phospho-L-histidine  (intracellular)
   Genes: MetaCyc_GCM4_215_MONOMER or MetaCyc_GCM4_421_MONOMER or MetaCyc_GCM4_422_MONOMER or MetaCyc_GCM4_788_MONOMER or MetaCyc_GCM4_795_MONOMER or MetaCyc_GCM4_1215_MONOMER or MetaCyc_GCM4_1364_MONOMER or MetaCyc_GCM4_1412_MONOMER or MetaCyc_GCM4_2036_MONOMER or MetaCyc_GCM4_3526_MONOMER or MetaCyc_GCM4_3574_MONOMER or MetaCyc_GCM4_3576_MONOMER or MetaCyc_GCM4_3633_MONOMER